One subsystem of AGORA2 Enterococcus faecium EnGen0316, a genome-scale metabolic model of Enterococcus faecium EnGen0316, version 2.01: 3 reactions and 6 genes.

1. 4-Nitrophenyl phosphate phosphohydrolase, EC 3.1.3.1, 3.1.3.2, 3.1.3.41
   4-nitrophenyl phosphate(2-) + H2O -> H+ + phosphate + 4-Hydroxynitrobenzene, p-Nitrophenol  (cytosol)
   Genes: E6A31_RS02715 or WP_002303943.1
   MetaNetX MNXR6332

2. Aryl dialkyl phosphate hydrolase
   Aryl dialkyl phosphate + H2O <-> Dialkyl phosphate + H+ + Phenol  (cytosol)
   Genes: UKG_RS15135 or UKG_RS15130 or WP_002288430.1

3. Mandelonitrile benzaldehyde-lyase
   Benzaldehyde cyanohydrin <-> Benzaldehyde + hydrogen cyanide  (cytosol)
   Genes: WP_002336645.1

Genes: E6A31_RS02715, WP_002303943.1, UKG_RS15135, UKG_RS15130, WP_002288430.1, WP_002336645.1

Subsystem: Aminobenzoate degradation